output_orthofinder_from_UTI89 (PaulineGHG/aucomana): methylaspartate cycle
Organism: an organism or community that the file does not name
9 reactions and 25 genes.

1. fumarate hydratase class I, anaerobic (FUMHYDR-RXN)
   (S)-malate <-> H2O + fumarate  (cytosol)
   Genes: (ECIAI1_1662) or (ECIAI1_4352) or (ECIAI1_1663)

2. aromatic amino acid transport protein AroP (RXN-14971)
   an electron-transfer quinone + succinate <-> an electron-transfer quinol + fumarate  (cytosol)
   Genes: (ECIAI1_4390) or (ECIAI1_0109) or (ECIAI1_4388) or (ECIAI1_0696) or (ECIAI1_0697) or (ECIAI1_0698) or (ECIAI1_4389) or (ECIAI1_0695)

3. hypothetical oxidoreductase YbiC (MALATE-DEH-RXN)
   (S)-malate + NAD+ <-> oxaloacetate + NADH + H+  (cytosol)
   Genes: (ECIAI1_0839) or (ECIAI1_2294) or (ECIAI1_1483) or (ECIAI1_3378) or (ECIAI1_3742)

4. putative citrate synthase (CITSYN-RXN)
   acetyl-CoA + H2O + oxaloacetate -> citrate + CoA + H+  (cytosol)
   Genes: (ECIAI1_0334) or (ECIAI1_0694)

5. aconitate hydratase 2 (ACONITATEDEHYDR-RXN)
   citrate <-> cis-aconitate + H2O  (cytosol)
   Genes: (ECIAI1_0116) or (ECIAI1_1299) or (ECIAI1_0741)

6. cis-aconitate hydratase (ACONITATEHYDR-RXN)
   cis-aconitate + H2O <-> D-threo-isocitrate  (cytosol)
   Genes: (ECIAI1_0116) or (ECIAI1_1299) or (ECIAI1_0741)

7. NADP Isocitrate dehydrogenase (ISOCITDEH-RXN)
   D-threo-isocitrate + NADP+ <-> 2-oxoglutarate + CO2 + NADPH  (cytosol)
   Genes: ECIAI1_1174

8. putative conserved protein (METHYLMALONYL-COA-MUT-RXN)
   (R)-methylmalonyl-CoA <-> succinyl-CoA  (cytosol)
   Genes: ECIAI1_3037

9. succinyl-CoA synthetase (SUCCCOASYN-RXN)
   succinate + CoA + ATP <-> succinyl-CoA + ADP + phosphate  (cytosol)
   Genes: (ECIAI1_0701) or (ECIAI1_0702) or (ECIAI1_0702) or (ECIAI1_0701)